auto (LikeScience/finding-community-objective-functions), a genome-scale metabolic model of an organism or community that the file does not name: subsystems with one or two reactions
The model file names no subsystems; reactions are grouped by the subsystem or pathway that their identifiers have in BiGG, VMH, KEGG or MetaCyc, so a group may be only a fragment of its pathway.

Benzoate degradation
1. 4-Carboxymuconolactone carboxy-lyase (rxn02483), EC 4.1.1.44
   H+ + 4-Carboxymuconolactone → CO2 + 3-oxoadipate-enol-lactone  (cytosol)
   Genes: CAETHG_RS03005 or CAETHG_RS07260
   Note: GENE_LIST: (CAETHG_RS03005) or (CAETHG_RS07260);Gene Name: (CAETHG_RS03005) or (CAETHG_RS07260);Enzyme Name: 4-Carboxymuconolactone carboxy-lyase_c0;EC: Unknown
2. (S)-3-Hydroxybutanoyl-CoA:NADP+ oxidoreductase (rxn01452), EC 1.1.1.157
   NADP + (S)-3-Hydroxybutyryl-CoA ⇌ H+ + NADPH + Acetoacetyl-CoA  (cytosol)
   Genes: CAETHG_RS02000 or CAETHG_RS07695
   Note: GENE_LIST: (CAETHG_RS02000) or (CAETHG_RS07695);Gene Name: (CAETHG_RS02000) or (CAETHG_RS07695);Enzyme Name: (S)-3-Hydroxybutanoyl-CoA:NADP+ oxidoreductase_c0;EC: Unknown

Lipoic acid metabolism
1. ATP:lipoate adenylyltransferase (rxn07584), EC 2.7.7.63
   ATP + H+ + Lipoate ⇌ PPi + Lipoyl-AMP  (cytosol)
   Genes: CAETHG_RS05855 or CAETHG_RS14825
   Note: GENE_LIST: (CAETHG_RS05855) or (CAETHG_RS14825);Gene Name: (CAETHG_RS05855) or (CAETHG_RS14825);Enzyme Name: ATP:lipoate adenylyltransferase_c0;EC: Unknown

poly(ribitol phosphate) wall teichoic acid biosynthesis I (B. subtilis)
1. UDP-N-acetyl-D-mannosamine:N-acetyl-beta-D- (rxn03852), EC 2.4.1.187
   UDP-N-acetyl-D-mannosamine + Undecaprenyl diphospho N-acetyl-glucosamine ⇌ UDP + N-Acetyl-beta-D-mannosaminyl-1,4-N-acetyl-D- glucosaminyldiphosphoundecaprenol  (cytosol)
   Genes: CAETHG_RS06245
   Note: GENE_LIST: CAETHG_RS06245;Gene Name: CAETHG_RS06245;Enzyme Name: UDP-N-acetyl-D-mannosamine:N-acetyl-beta-D-_c0;EC: Unknown

Biosynthesis of siderophore group nonribosomal peptides
1. rxn04454, EC 4.2.99.21
   Isochorismate → Pyruvate + SALC  (cytosol)
   Genes: CAETHG_RS05755 or CAETHG_RS03505
   Note: GENE_LIST: (CAETHG_RS05755) or (CAETHG_RS03505);Gene Name: (CAETHG_RS05755) or (CAETHG_RS03505);Enzyme Name: rxn04454_c0;EC: Unknown
2. Isochorismate pyruvate-hydrolase (rxn02177), EC 3.3.2.1
   H2O + Isochorismate → Pyruvate + 2,3-Dihydroxy-2,3-dihydrobenzoate  (cytosol)
   Genes: CAETHG_RS03300
   Note: GENE_LIST: CAETHG_RS03300;Gene Name: CAETHG_RS03300;Enzyme Name: Isochorismate pyruvate-hydrolase_c0;EC: Unknown

S-adenosyl-L-methionine cycle I
1. S-(5-deoxy-D-ribos-5-yl)-L-homocysteine homocysteine-lyase (rxn05958), EC 4.4.1.21
   S-Ribosylhomocysteine → Homocysteine + 4-5-dihydroxy-2-3-pentanedione  (cytosol)
   Genes: CAETHG_RS01960
   Note: GENE_LIST: CAETHG_RS01960;Gene Name: CAETHG_RS01960;Enzyme Name: S-(5-deoxy-D-ribos-5-yl)-L-homocysteine homocysteine-lyase_c0;EC: Unknown

Glycerolipid metabolism
1. Glycerol:NAD+ oxidoreductase (rxn00762), EC 1.1.1.6
   NAD + Glycerol ⇌ H+ + NADH + Glycerone  (cytosol)
   Genes: CAETHG_RS03495 or CAETHG_RS03870
   Note: GENE_LIST: (CAETHG_RS03495) or (CAETHG_RS03870);Gene Name: (CAETHG_RS03495) or (CAETHG_RS03870);Enzyme Name: Glycerol:NAD+ oxidoreductase_c0;EC: Unknown
2. Glycerol:NAD+ oxidoreductase (rxn00763), EC 1.1.1.-, 1.1.1.1, 1.1.1.21
   NAD + Glycerol ⇌ H+ + NADH + D-Glyceraldehyde  (cytosol)
   Genes: CAETHG_RS17700 or CAETHG_RS12040 or CAETHG_RS07215 or CAETHG_RS05150 or CAETHG_RS18400 or CAETHG_RS18395
   Note: GENE_LIST: (CAETHG_RS17700) or (CAETHG_RS12040) or (CAETHG_RS07215) or (CAETHG_RS05150) or (CAETHG_RS18400) or (CAETHG_RS18395);Gene Name: (CAETHG_RS17700) or (CAETHG_RS12040) or (CAETHG_RS07215) or (CAETHG_RS05150) or (CAETHG_RS18400) or (CAETHG_RS18395);Enzyme Name: Glycerol:NAD+ oxidoreductase_c0;EC: Unknown

Selenocompound metabolism
1. ATP:selenide, water phosphotransferase (rxn02569), EC 2.7.9.3
   ATP + H2O + Selenide ⇌ 2 H+ + Phosphate + AMP + Selenophosphate  (cytosol)
   Genes: CAETHG_RS13960
   Note: GENE_LIST: CAETHG_RS13960;Gene Name: CAETHG_RS13960;Enzyme Name: ATP:selenide, water phosphotransferase_c0;EC: Unknown

Glycine, serine and threonine metabolism;Lysine biosynthesis
1. L-Homoserine:NAD+ oxidoreductase (HSDH), EC 1.1.1.3
   NAD + L-Homoserine ⇌ H+ + NADH + L-Aspartate4-semialdehyde  (cytosol)
   Genes: CAETHG_RS15215 or CAETHG_RS13805
   Note: GENE_LIST: (CAETHG_RS15215) or (CAETHG_RS13805);Gene Name: (CAETHG_RS15215) or (CAETHG_RS13805);Enzyme Name: L-Homoserine:NAD+ oxidoreductase_c0;EC: Unknown

Carbohydrate Metabolism
1. 2-Acetolactate carboxy-lyase (ACLDC), EC 4.1.1.5
   H+ + ALCTT → CO2 + ACTN  (cytosol)
   Genes: CAETHG_RS14410
   Note: GENE_LIST: CAETHG_RS14410;Gene Name: CAETHG_RS14410;Enzyme Name: 2-Acetolactate carboxy-lyase_c0;EC: Unknown

Alanine and Aspartate Metabolism
1. L-Aspartate:2-oxoglutarate aminotransferase (ASPTA), EC 2.6.1.1
   L-Aspartate + 2-Oxoglutarate ⇌ L-Glutamate + Oxaloacetate  (cytosol)
   Genes: CAETHG_RS05435 or CAETHG_RS06185 or CAETHG_RS16780 or CAETHG_RS04450 or CAETHG_RS01020 or CAETHG_RS14650 or CAETHG_RS00180 or CAETHG_RS19100 or CAETHG_RS12490 or CAETHG_RS08900
   Note: GENE_LIST: (CAETHG_RS05435) or (CAETHG_RS06185) or (CAETHG_RS16780) or (CAETHG_RS04450) or (CAETHG_RS01020) or (CAETHG_RS14650) or (CAETHG_RS00180) or (CAETHG_RS19100) or (CAETHG_RS12490) or (CAETHG_RS08900);Gene Name: (CAETHG_RS05435) or (CAETHG_RS06185) or (CAETHG_RS16780) or (CAETHG_RS04450) or (CAETHG_RS01020) or (CAETHG_RS14650) or (CAETHG_RS00180) or (CAETHG_RS19100) or (CAETHG_RS12490) or (CAETHG_RS08900);Enzyme Name: L-Aspartate:2-oxoglutarate aminotransferase_c0;EC: Unknown
2. L-Aspartate ammonia-lyase (ASPT), EC 4.3.1.1
   L-Aspartate → Fumarate + NH3  (cytosol)
   Genes: CAETHG_RS10085 or CAETHG_RS12205
   Note: GENE_LIST: (CAETHG_RS10085) or (CAETHG_RS12205);Gene Name: (CAETHG_RS10085) or (CAETHG_RS12205);Enzyme Name: L-Aspartate ammonia-lyase_c0;EC: Unknown

Folate Metabolism
1. Formate:tetrahydrofolate ligase (ADP-forming) (FTHFLi), EC 6.3.4.3
   ATP + Formate + Tetrahydrofolate → ADP + Phosphate + 10-Formyltetrahydrofolate  (cytosol)
   Genes: CAETHG_RS07850
   Note: GENE_LIST: CAETHG_RS07850;Gene Name: CAETHG_RS07850;Enzyme Name: Formate:tetrahydrofolate ligase (ADP-forming)_c0;EC: Unknown
2. 5,10-Methenyltetrahydrofolate 5-hydrolase(decyclizing) (MTHFC), EC 1.5.1.15, 3.5.4.9
   H2O + 5-10-Methenyltetrahydrofolate ⇌ H+ + 10-Formyltetrahydrofolate  (cytosol)
   Genes: (CAETHG_RS07840 and CAETHG_RS07840) or CAETHG_RS07850
   Note: GENE_LIST: ((CAETHG_RS07840) and (CAETHG_RS07840)) or (CAETHG_RS07850);Gene Name: ((CAETHG_RS07840) and (CAETHG_RS07840)) or (CAETHG_RS07850);Enzyme Name: 5,10-Methenyltetrahydrofolate 5-hydrolase(decyclizing)_c0;EC: Unknown

superpathway of chorismate metabolism
1. GTP 7,8-8,9-dihydrolase (rxn00299), EC 3.5.4.16
   H2O + GTP → H+ + Formate + 7,8-Dihydroneopterin 3'-triphosphate  (cytosol)
   Genes: CAETHG_RS13405
   Note: GENE_LIST: CAETHG_RS13405;Gene Name: CAETHG_RS13405;Enzyme Name: GTP 7,8-8,9-dihydrolase_c0;EC: Unknown
2. 1,4-dihydroxy-2-naphthoate octaprenyltransferase (rxn08333), EC 2.5.1.74
   Farnesylfarnesylgeraniol + H+ + 1-4-Dihydroxy-2-naphthoate → PPi + CO2 + 2-Demethylmenaquinol 8  (cytosol)
   Note: GENE_LIST:;Gene Name:;Enzyme Name: 1,4-dihydroxy-2-naphthoate octaprenyltransferase_c0;EC: Unknown

D-Alanine metabolism
1. L-Alanine racemase (rxn00283), EC 5.1.1.1
   L-Alanine ⇌ D-Alanine  (cytosol)
   Genes: CAETHG_RS05465
   Note: GENE_LIST: CAETHG_RS05465;Gene Name: CAETHG_RS05465;Enzyme Name: L-Alanine racemase_c0;EC: Unknown
2. D-AlanineD-Alanine ligase (ADP-forming) (rxn00851), EC 6.3.2.4
   ATP + 2 D-Alanine → ADP + H+ + Phosphate + Ala-Ala  (cytosol)
   Genes: CAETHG_RS05460
   Note: GENE_LIST: CAETHG_RS05460;Gene Name: CAETHG_RS05460;Enzyme Name: D-AlanineD-Alanine ligase (ADP-forming)_c0;EC: Unknown

Phenylalanine metabolism
1. acetaldehyde:NAD+ oxidoreductase (CoA-acetylating) (rxn00171_c0), EC 1.2.1.10
   H+ + Acetyl-CoA + NADH → Acetaldehyde + CoA + NAD  (cytosol)
   Genes: CAETHG_RS16140 or CAETHG_RS08865 or CAETHG_RS08810 or CAETHG_RS18400 or CAETHG_RS18395
   Note: GENE_LIST: (CAETHG_RS16140) or (CAETHG_RS08865) or (CAETHG_RS08810) or (CAETHG_RS18400) or (CAETHG_RS18395);Gene Name: (CAETHG_RS16140) or (CAETHG_RS08865) or (CAETHG_RS08810) or (CAETHG_RS18400) or (CAETHG_RS18395);Enzyme Name: acetaldehyde:NAD+ oxidoreductase (CoA-acetylating)_c0;EC: Unknown
2. L-Phenylalanine:2-oxoglutarate aminotransferase (rxn00493), EC 2.6.1.1, 2.6.1.5, 2.6.1.57
   2-Oxoglutarate + L-Phenylalanine ⇌ L-Glutamate + Phenylpyruvate  (cytosol)
   Note: GENE_LIST: (CAETHG_RS12490) or ((CAETHG_RS16020) and ());Gene Name: (CAETHG_RS12490) or ((CAETHG_RS16020) and ());Enzyme Name: L-Phenylalanine:2-oxoglutarate aminotransferase_c0;EC: Unknown

glycerol degradation I
1. glycerol transport in/out via diffusion reversible (rxn05581)
   Glycerol [cytosol] ⇌ Glycerol [extracellular]
   Genes: CAETHG_RS16105
   Note: GENE_LIST: CAETHG_RS16105;Gene Name: CAETHG_RS16105;Enzyme Name: glycerol transport in/out via diffusion reversible_c0;EC: Unknown

ophiobolin F biosynthesis
1. GGTT (rxn05287), EC 2.5.1.81
   Isopentenyldiphosphate + Geranylgeranyl diphosphate → PPi + pendp  (cytosol)
   Genes: CAETHG_RS15870 or CAETHG_RS09090
   Note: GENE_LIST: (CAETHG_RS15870) or (CAETHG_RS09090);Gene Name: (CAETHG_RS15870) or (CAETHG_RS09090);Enzyme Name: GGTT_c0;EC: Unknown

Glutathione metabolism
1. glutathione hydralase (periplasmic) (rxn00350), EC 2.3.2.2, 3.4.19.13
   H2O + GSH ⇌ L-Glutamate + Cys-Gly  (cytosol)
   Genes: CAETHG_RS19790
   Note: GENE_LIST: CAETHG_RS19790;Gene Name: CAETHG_RS19790;Enzyme Name: glutathione hydralase (periplasmic)_c0;EC: Unknown
2. membrane alanyl aminopeptidase (rxn00650), EC 3.4.11.1, 3.4.11.2, 3.4.11.23
   H2O + Cys-Gly ⇌ Glycine + L-Cysteine  (cytosol)
   Genes: CAETHG_RS04585 or CAETHG_RS15660 or CAETHG_RS03545 or CAETHG_RS07155
   Note: GENE_LIST: ((CAETHG_RS04585) or (CAETHG_RS15660)) or (CAETHG_RS03545) or (CAETHG_RS07155);Gene Name: ((CAETHG_RS04585) or (CAETHG_RS15660)) or (CAETHG_RS03545) or (CAETHG_RS07155);Enzyme Name: membrane alanyl aminopeptidase_c0;EC: Unknown

Transport of unknown mechanism
1. PIt6 (PIt)
   H+ [extracellular] + Phosphate [extracellular] ⇌ H+ [cytosol] + Phosphate [cytosol]
   Genes: CAETHG_RS16340
   Note: GENE_LIST: CAETHG_RS16340;Gene Name: CAETHG_RS16340;Enzyme Name: PIt6_c0;EC: Unknown
2. 2-oxoglutarate transport in via proton symport (AKGt)
   H+ [extracellular] + 2-Oxoglutarate [extracellular] ⇌ H+ [cytosol] + 2-Oxoglutarate [cytosol]
   Genes: CAETHG_RS03875
   Note: GENE_LIST: CAETHG_RS03875;Gene Name: CAETHG_RS03875;Enzyme Name: 2-oxoglutarate transport in via proton symport_c0;EC: Unknown

superpathway of phospholipid biosynthesis I (bacteria)
1. stearoyl-glycerol-3-phosphate O-acyltransferase (rxn10204), EC 2.3.1.15
   Glycerol-3-phosphate + strcoa → CoA + 1-octadecanoyl-sn-glycerol 3-phosphate  (cytosol)
   Note: GENE_LIST: () and (CAETHG_RS16510);Gene Name: () and (CAETHG_RS16510);Enzyme Name: stearoyl-glycerol-3-phosphate O-acyltransferase_c0;EC: Unknown

Oxidative Phosphorylation
1. ATP synthase (four protons for one ATP) (ATPS4r), EC 3.6.3.14
   ADP [cytosol] + Phosphate [cytosol] + 4 H+ [extracellular] → ATP [cytosol] + 3 H+ [cytosol] + H2O [cytosol]
   Note: GENE_LIST: () and () and (CAETHG_RS11540) and (CAETHG_RS11520) and (CAETHG_RS11555) and (CAETHG_RS11550) and () and () and (CAETHG_RS11560);Gene Name: () and () and (CAETHG_RS11540) and (CAETHG_RS11520) and (CAETHG_RS11555) and (CAETHG_RS11550) and () and () and (CAETHG_RS11560);Enzyme Name: ATP synthase (four protons for one ATP)_c0;EC: Unknown

sedoheptulose bisphosphate bypass
1. ATP:Sedoheptulose 7-phosphate 1-phosphotransferase (rxn01343), EC 2.7.1.11
   ATP + Sedoheptulose7-phosphate → ADP + Sedoheptulose 1,7-bisphosphate  (cytosol)
   Genes: CAETHG_RS03075 or CAETHG_RS12015
   Note: GENE_LIST: (CAETHG_RS03075) or (CAETHG_RS12015);Gene Name: (CAETHG_RS03075) or (CAETHG_RS12015);Enzyme Name: ATP:Sedoheptulose 7-phosphate 1-phosphotransferase_c0;EC: Unknown

superpathway of methylglyoxal degradation
1. D-lactate dehydrogenase (rxn08783), EC 1.1.-.-, 1.1.2.4, 1.1.5.-
   Ubiquinone-8 + D-Lactate → Pyruvate + Ubiquinol-8  (cytosol)
   Genes: CAETHG_RS05500
   Note: GENE_LIST: CAETHG_RS05500;Gene Name: CAETHG_RS05500;Enzyme Name: D-lactate dehydrogenase_c0;EC: Unknown

long-chain fatty acid activation
1. fatty-acid--CoA ligase (octadecanoate) (rxn09449), EC 6.2.1.3
   ATP + H+ + CoA + ocdca → PPi + AMP + strcoa  (cytosol)
   Genes: CAETHG_RS08635
   Note: GENE_LIST: CAETHG_RS08635;Gene Name: CAETHG_RS08635;Enzyme Name: fatty-acid--CoA ligase (octadecanoate)_c0;EC: Unknown
2. fatty-acid--CoA ligase (tetradecanoate) (rxn05736), EC 6.2.1.3
   ATP + H+ + CoA + Myristic acid → PPi + AMP + Myristoyl-CoA  (cytosol)
   Genes: CAETHG_RS08635
   Note: GENE_LIST: CAETHG_RS08635;Gene Name: CAETHG_RS08635;Enzyme Name: fatty-acid--CoA ligase (tetradecanoate)_c0;EC: Unknown

Ascorbate and aldarate metabolism
1. D-glucarate hydro-lyase (rxn07845), EC 4.2.1.40
   D-Glucarate → H2O + 2-Dehydro-3-deoxy-D-glucarate  (cytosol)
   Genes: CAETHG_RS03865
   Note: GENE_LIST: CAETHG_RS03865;Gene Name: CAETHG_RS03865;Enzyme Name: D-glucarate hydro-lyase_c0;EC: Unknown
2. D-Glucarate hydro-lyase (rxn01989), EC 4.2.1.40
   D-Glucarate → H2O + 5-Dehydro-4-deoxy-D-glucarate  (cytosol)
   Genes: CAETHG_RS03865
   Note: GENE_LIST: CAETHG_RS03865;Gene Name: CAETHG_RS03865;Enzyme Name: D-Glucarate hydro-lyase_c0;EC: Unknown

molybdenum cofactor biosynthesis
1. molybdate transport via ABC system (rxn05619), EC 3.6.3.29, 3.A.1.8.-
   ATP [cytosol] + H2O [cytosol] + Molybdate [extracellular] → ADP [cytosol] + H+ [cytosol] + Phosphate [cytosol] + Molybdate [cytosol]
   Genes: CAETHG_RS12635
   Note: GENE_LIST: CAETHG_RS12635;Gene Name: CAETHG_RS12635;Enzyme Name: molybdate transport via ABC system_c0;EC: Unknown

Cyanoamino acid metabolism
1. (5-Glutamyl)-peptide:amino-acid 5-glutamyltransferase (rxn02791), EC 2.3.2.2
   L-Glutamate + L-3-Cyanoalanine ⇌ H2O + gamma-Glutamyl-beta-cyanoalanine  (cytosol)
   Genes: CAETHG_RS19790
   Note: GENE_LIST: CAETHG_RS19790;Gene Name: CAETHG_RS19790;Enzyme Name: (5-Glutamyl)-peptide:amino-acid 5-glutamyltransferase_c0;EC: Unknown

Carbon fixation in photosynthetic organisms
1. Sedoheptulose 1,7-bisphosphate D-glyceraldehyde-3-phosphate-lyase (rxn01334), EC 4.1.2.-, 4.1.2.13
   Sedoheptulose 1,7-bisphosphate ⇌ Glycerone-phosphate + D-Erythrose4-phosphate  (cytosol)
   Genes: CAETHG_RS11740 or CAETHG_RS10700
   Note: GENE_LIST: (CAETHG_RS11740) or (CAETHG_RS10700);Gene Name: (CAETHG_RS11740) or (CAETHG_RS10700);Enzyme Name: Sedoheptulose 1,7-bisphosphate D-glyceraldehyde-3-phosphate-lyase_c0;EC: Unknown

superpathway of histidine, purine, and pyrimidine biosynthesis
1. dihydoorotic acid dehydrogenase (quinone8) (rxn08335), EC 1.3.3.1, 1.3.5.2
   Ubiquinone-8 + S-Dihydroorotate → Ubiquinol-8 + Orotate  (cytosol)
   Genes: CAETHG_RS07115 and CAETHG_RS07110
   Note: GENE_LIST: (CAETHG_RS07115) and (CAETHG_RS07110);Gene Name: (CAETHG_RS07115) and (CAETHG_RS07110);Enzyme Name: dihydoorotic acid dehydrogenase (quinone8)_c0;EC: Unknown

Synthesis and degradation of ketone bodies
1. (S)-3-Hydroxy-3-methylglutaryl-CoA acetoacetyl-CoA-lyase (rxn01454), EC 2.3.3.10, 4.1.3.5
   Acetyl-CoA + H2O + Acetoacetyl-CoA → H+ + CoA + HMG-CoA  (cytosol)
   Genes: CAETHG_RS17585
   Note: GENE_LIST: CAETHG_RS17585;Gene Name: CAETHG_RS17585;Enzyme Name: (S)-3-Hydroxy-3-methylglutaryl-CoA acetoacetyl-CoA-lyase_c0;EC: Unknown

Threonine and Lysine Metabolism
1. ATP:L-aspartate 4-phosphotransferase (ASPK), EC 2.7.2.4
   ATP + H+ + L-Aspartate ⇌ ADP + 4-Phospho-L-aspartate  (cytosol)
   Genes: CAETHG_RS05690
   Note: GENE_LIST: CAETHG_RS05690;Gene Name: CAETHG_RS05690;Enzyme Name: ATP:L-aspartate 4-phosphotransferase_c0;EC: Unknown
2. L-Aspartate-4-semialdehyde:NADP+ oxidoreductase (phosphorylating) (ASAD), EC 1.2.1.11
   NADPH + 4-Phospho-L-aspartate → Phosphate + NADP + L-Aspartate4-semialdehyde  (cytosol)
   Genes: CAETHG_RS06525
   Note: GENE_LIST: CAETHG_RS06525;Gene Name: CAETHG_RS06525;Enzyme Name: L-Aspartate-4-semialdehyde:NADP+ oxidoreductase (phosphorylating)_c0;EC: Unknown

Biotin metabolism
1. S-Adenosyl-L-methionine:8-amino-7-oxononanoate aminotransferase (rxn02312), EC 2.6.1.62
   S-Adenosyl-L-methionine + 8-Amino-7-oxononanoate ⇌ 7-8-Diaminononanoate + S-Adenosyl-4-methylthio-2-oxobutanoate  (cytosol)
   Genes: CAETHG_RS07210
   Note: GENE_LIST: CAETHG_RS07210;Gene Name: CAETHG_RS07210;Enzyme Name: S-Adenosyl-L-methionine:8-amino-7-oxononanoate aminotransferase_c0;EC: Unknown

aerobic respiration I (cytochrome c)
1. succinate dehydrogenase (irreversible) (rxn09272), EC 1.3.5.1, 1.3.99.1
   Succinate + Ubiquinone-8 ⇌ Fumarate + Ubiquinol-8  (cytosol)
   Note: GENE_LIST: ((CAETHG_RS01630) and (CAETHG_RS01620)) or (() and () and () and () and () and ((CAETHG_RS14560) or (CAETHG_RS04915))) or (CAETHG_RS01620);Gene Name: ((CAETHG_RS01630) and (CAETHG_RS01620)) or (() and () and () and () and () and ((CAETHG_RS14560) or (CAETHG_RS04915))) or (CAETHG_RS01620);Enzyme Name: succinate dehydrogenase (irreversible)_c0;EC: Unknown

enterobacterial common antigen biosynthesis
1. UDP-N-acetylglucosamine:undecaprenylphosphate N-acetylglucosamine -1-phosphate transferase (rxn08040), EC 2.7.8.33
   UDP-N-acetylglucosamine + Undecaprenylphosphate → Undecaprenyl diphospho N-acetyl-glucosamine + UMP  (cytosol)
   Genes: CAETHG_RS11510
   Note: GENE_LIST: CAETHG_RS11510;Gene Name: CAETHG_RS11510;Enzyme Name: UDP-N-acetylglucosamine:undecaprenylphosphate N-acetylglucosamine -1-phosphate transferase_c0;EC: Unknown

rubber biosynthesis
1. Farnesyl diphosphate:Isopentenyl diphosphate farnesyl transferase (rxn03843), EC 2.5.1.-
   Isopentenyldiphosphate + Farnesyldiphosphate → PPi + trans,trans,cis-Geranylgeranyl diphosphate  (cytosol)
   Genes: CAETHG_RS16640 or CAETHG_RS07000
   Note: GENE_LIST: (CAETHG_RS16640) or (CAETHG_RS07000);Gene Name: (CAETHG_RS16640) or (CAETHG_RS07000);Enzyme Name: Farnesyl diphosphate:Isopentenyl diphosphate farnesyl transferase_c0;EC: Unknown

Fatty Acid Degradation
1. Acetyl-CoA:acetyl-CoA C-acetyltransferase (rxn00178), EC 2.3.1.9
   2 Acetyl-CoA ⇌ CoA + Acetoacetyl-CoA  (cytosol)
   Genes: CAETHG_RS02035
   Note: GENE_LIST: CAETHG_RS02035;Gene Name: CAETHG_RS02035;Enzyme Name: Acetyl-CoA:acetyl-CoA C-acetyltransferase_c0;EC: Unknown

Naphthalene degradation
1. rxn04712, EC 4.1.99.-
   Fumarate + 2-Methylnaphthalene → Naphthyl-2-methyl-succinic acid  (cytosol)
   Genes: CAETHG_RS05755 or CAETHG_RS03505
   Note: GENE_LIST: (CAETHG_RS05755) or (CAETHG_RS03505);Gene Name: (CAETHG_RS05755) or (CAETHG_RS03505);Enzyme Name: rxn04712_c0;EC: Unknown

aminopropanol phosphate biosynthesis II
1. L-2-amino-3-oxobutanoate decarboxylation (spontaneous) (rxn02666)
   H+ + L-2-Amino-acetoacetate → CO2 + Aminoacetone  (cytosol)
   Note: GENE_LIST:;Gene Name:;Enzyme Name: L-2-amino-3-oxobutanoate decarboxylation (spontaneous)_c0;EC: Unknown

Tropane, piperidine and pyridine alkaloid biosynthesis
1. 2-Aminoadipate 6-semialdehyde (rxn01664), EC 1.4.1.18
   2-Aminoadipate 6-semialdehyde → H+ + H2O + delta1-Piperideine-6-L-carboxylate  (cytosol)
   Note: GENE_LIST:;Gene Name:;Enzyme Name: 2-Aminoadipate 6-semialdehyde_c0;EC: Unknown

L-isoleucine degradation I
1. (S)-3-methyl-2-oxopentanoate:NAD+ 2-oxidoreductase (rxn02269), EC 1.2.1.-, 1.2.1.25
   CoA + NAD + 3MOP → CO2 + NADH + 2-Methylbutyryl-CoA  (cytosol)
   Note: GENE_LIST:;Gene Name:;Enzyme Name: (S)-3-methyl-2-oxopentanoate:NAD+ 2-oxidoreductase_c0;EC: Unknown

beta-Alanine metabolism
1. (R)-Pantoate:beta-alanine ligase (AMP-forming) (rxn01791), EC 6.3.2.1
   ATP + beta-Alanine + Pantoate → PPi + AMP + PAN  (cytosol)
   Note: GENE_LIST:;Gene Name:;Enzyme Name: (R)-Pantoate:beta-alanine ligase (AMP-forming)_c0;EC: Unknown

Glycerophospholipid metabolism
1. CTP:sn-glycerol-3-phosphate cytidylyltransferase (rxn00621), EC 2.7.7.39
   CTP + Glycerol-3-phosphate → PPi + CDPglycerol  (cytosol)
   Note: GENE_LIST:;Gene Name:;Enzyme Name: CTP:sn-glycerol-3-phosphate cytidylyltransferase_c0;EC: Unknown

Sulfur metabolism
1. Sulfite:ferricytochrome-c oxidoreductase (rxn00378), EC 1.8.2.1
   3 H+ + 2 Cytochrome c2+ + Sulfate ⇌ Sulfite + H2O + 2 Cytochrome c3+  (cytosol)
   Note: GENE_LIST:;Gene Name:;Enzyme Name: Sulfite:ferricytochrome-c oxidoreductase_c0;EC: Unknown Closed in the default model.
2. hydrogen-sulfide:NADP+ oxidoreductase (rxn00623), EC 1.8.1.2, 1.8.2.2
   4 H+ + Sulfite + 3 NADPH → 3 H2O + 3 NADP + H2S  (cytosol)
   Note: GENE_LIST:;Gene Name:;Enzyme Name: hydrogen-sulfide:NADP+ oxidoreductase_c0;EC: Unknown

L-leucine degradation I
1. 4-Methyl-2-oxopentanoate:NAD+ oxidoreductase (rxn01207), EC 1.2.1.25
   CoA + NAD + 4MOP → CO2 + NADH + Isovaleryl-CoA  (cytosol)
   Note: GENE_LIST:;Gene Name:;Enzyme Name: 4-Methyl-2-oxopentanoate:NAD+ oxidoreductase_c0;EC: Unknown

L-lysine biosynthesis I
1. L-Aspartate-4-semialdehyde hydro-lyase (adding pyruvate and (rxn01644), EC 4.2.1.52
   L-Aspartate4-semialdehyde + Pyruvate → H+ + 2 H2O + Dihydrodipicolinate  (cytosol)
   Note: GENE_LIST:;Gene Name:;Enzyme Name: L-Aspartate-4-semialdehyde hydro-lyase (adding pyruvate and_c0;EC: Unknown

Citrate cycle (TCA cycle)
1. Pyruvate:carbon-dioxide ligase (ADP-forming) (rxn00250), EC 6.4.1.1
   ATP + H2CO3 + Pyruvate → ADP + H+ + Phosphate + Oxaloacetate  (cytosol)
   Genes: CAETHG_RS07735
   Note: GENE_LIST: CAETHG_RS07735;Gene Name: CAETHG_RS07735;Enzyme Name: Pyruvate:carbon-dioxide ligase (ADP-forming);EC: Unknown

Methane metabolism
1. CO dehydrogenase (rxn07189_c0), EC 1.2.7.4
   H2O + Oxidizedferredoxin + Carbon monoxide ⇌ 2 H+ + CO2 + Reducedferredoxin  (cytosol)
   Genes: CAETHG_RS19130 or CAETHG_RS14775 or CAETHG_1620 or CAETHG_1621 or CAETHG_RS07800 or CAETHG_RS07805 or CAETHG_RS07810 or CAETHG_RS07815
   Note: GENE_LIST: (CAETHG_RS19130) or (CAETHG_RS14775) or (CAETHG_1620) or (CAETHG_1621) or (CAETHG_RS07800) or (CAETHG_RS07805) or (CAETHG_RS07810) or (CAETHG_RS07815);Gene Name: (CAETHG_RS19130) or (CAETHG_RS14775) or (CAETHG_1620) or (CAETHG_1621) or (CAETHG_RS07800) or (CAETHG_RS07805) or (CAETHG_RS07810) or (CAETHG_RS07815);Enzyme Name: CO dehydrogenase;EC: Unknown
2. formate dehydrogenase (ferredoxin added) (rxn00103_c0), EC 1.17.1.10, 1.2.1.43
   H+ + 2 CO2 + NADPH + Reducedferredoxin → 2 Formate + NADP + Oxidizedferredoxin  (cytosol)
   Genes: CAETHG_RS00400 or CAETHG_RS13720 or CAETHG_RS14690
   Note: GENE_LIST: (CAETHG_RS00400) or (CAETHG_RS13720) or (CAETHG_RS14690);Gene Name: (CAETHG_RS00400) or (CAETHG_RS13720) or (CAETHG_RS14690);Enzyme Name: formate dehydrogenase (ferredoxin added);EC: Unknown

Valine, leucine, and isoleucine metabolism
1. acetolactate synthase (ACLS), EC 2.2.1.6
   H+ + 2 Pyruvate → CO2 + ALCTT  (cytosol)
   Genes: CAETHG_RS08420
   Note: GENE_LIST: CAETHG_RS08420;Gene Name: CAETHG_RS08420;Enzyme Name: acetolactate synthase;EC: Unknown

mixed acid fermentation
1. Formate-hydrogen lyase (rxn08518_c0)
   CO2 + H2 → H+ + Formate  (cytosol)
   Note: GENE_LIST:;Gene Name:;Enzyme Name: Formate hydrogen-lyase;EC: Unknown

Alternate Carbon Metabolism
1. aldehyde ferredoxin oxidoreductase (ACAFDOR)
   Acetate + 3 H+ + Reducedferredoxin ⇌ Acetaldehyde + H2O + Oxidizedferredoxin  (cytosol)
   Genes: CAETHG_RS08810 or CAETHG_RS08865 or CAETHG_RS16140 or CAETHG_RS18395 or CAETHG_RS18400
   Note: GENE_LIST: (CAETHG_RS08810) or (CAETHG_RS08865) or (CAETHG_RS16140) or (CAETHG_RS18395) or (CAETHG_RS18400);Gene Name: (CAETHG_RS08810) or (CAETHG_RS08865) or (CAETHG_RS16140) or (CAETHG_RS18395) or (CAETHG_RS18400);Enzyme Name: aldehyde ferredoxin oxidoreductase;EC: Unknown